Pentose phosphate pathway in Staphylococcus lugdunensis HKU09 01
Subsystem of AGORA2 Staphylococcus lugdunensis HKU09 01, a genome-scale metabolic model of Staphylococcus lugdunensis HKU09 01, version 2.01. It holds 23 reactions and 21 genes.

- ATP + 2-deoxy-D-ribose => 2-deoxy-D-ribose 5-phosphate(2-) + ADP + H+ in the cytosol. Deoxyribokinase (EC 2.7.1.15), encoded by g.3016.peg.1048. Rhea 30874; KEGG R02750; MetaNetX MNXR97781.
- 2-deoxy-D-ribose 5-phosphate(2-) <=> Acetaldehyde + Glyceraldehyde 3-phosphate in the cytosol. 2-Deoxy-D-ribose-5-phosphate acetaldehyde-lyase (EC 4.1.2.4), encoded by g.3016.peg.2178. MetaNetX MNXR50871.
- 2-Dehydro-3-deoxy-D-gluconate 6-phosphate <=> Glyceraldehyde 3-phosphate + Pyruvate in the cytosol. 2-dehydro-3-deoxy-D-gluconate-6-phosphate (EC 4.1.2.14), encoded by 698737.3.131_1.peg. MetaNetX MNXR55318.
- Glyceraldehyde 3-phosphate + Sedoheptulose 7-phosphate <=> D-Erythrose 4-phosphate + D-Fructose 6-phosphate in the cytosol. Transaldolase (EC 2.2.1.2), encoded by 698737.3.1092_41.peg. KEGG R01827; MetaNetX MNXR104715.
- Sedoheptulose 1,7-bisphosphate <=> Dihydroxyacetone phosphate + D-Erythrose 4-phosphate in the cytosol. Sedoheptulose 1,7-bisphosphate D-glyceraldehyde-3-phosphate-lyase (EC 4.1.2.13), encoded by g.3016.peg.2363 or g.3016.peg.1944. MetaNetX MNXR2186.
- D-Erythrose 4-phosphate + D-xylulose 5-phosphate(2-) <=> D-Fructose 6-phosphate + Glyceraldehyde 3-phosphate in the cytosol. Transketolase (EC 2.2.1.1), encoded by 698737.3.1496_42.peg. KEGG R01830; MetaNetX MNXR104869.
- alpha-D-Ribose 5-phosphate + D-xylulose 5-phosphate(2-) <=> Glyceraldehyde 3-phosphate + Sedoheptulose 7-phosphate in the cytosol. Transketolase (EC 2.2.1.1), encoded by 698737.3.1496_42.peg. MetaNetX MNXR104868.
- ATP + Sedoheptulose 7-phosphate => ADP + H+ + Sedoheptulose 1,7-bisphosphate in the cytosol. ATPSedoheptulose 7-phosphate 1-phosphotransferase (EC 2.7.1.11), encoded by g.3016.peg.75 or g.3016.peg.1726. MetaNetX MNXR4174.
- 2-Deoxy-D-ribose 1-phosphate <=> 2-deoxy-D-ribose 5-phosphate(2-) in the cytosol. 2-Deoxy-D-Ribose 1-Phosphate 1, 5-Phosphomutase Ec:5.4.2.7, encoded by g.3016.peg.2328. MetaNetX MNXR4396.
- beta-D-glucose 6-phosphate + NADP+ <=> 6-phospho-D-glucono-1,5-lactone + H+ + NADPH in the cytosol. beta-D-Glucose-6-phosphateNADP+ 1-oxoreductase (EC 1.1.1.49), encoded by 698737.3.1346_46.peg. MetaNetX MNXR2456.
- 6-phospho-D-glucono-1,5-lactone + H2O => 6-Phospho-D-gluconate + H+ in the cytosol. 6-Phosphogluconolactonase (EC 3.1.1.31), encoded by 698737.3.985_32.peg. Rhea 12559; KEGG R02035; MetaNetX MNXR102539.
- 6-Phospho-D-gluconate + NADP+ => CO2 + NADPH + D-ribulose 5-phosphate(2-) in the cytosol. Phosphogluconate Dehydrogenase (EC 1.1.1.351, 1.1.1.44), encoded by 698737.3.1342_18.peg. Rhea 10119; KEGG R01528; MetaNetX MNXR100389.
- D-ribulose 5-phosphate(2-) <=> D-xylulose 5-phosphate(2-) in the cytosol. Ribulose 5-Phosphate 3-Epimerase (EC 5.1.3.1), encoded by g.3016.peg.203. KEGG R01529; MetaNetX MNXR104083.
- alpha-D-Ribose 5-phosphate <=> D-ribulose 5-phosphate(2-) in the cytosol. Ribose-5-Phosphate Isomerase (EC 5.3.1.6), encoded by 698737.3.691_39.peg. MetaNetX MNXR104084.
- D-Glucose 6-phosphate + NADP+ => 6-phospho-D-glucono-1,5-lactone + H+ + NADPH in the cytosol. glucose 6-phosphate dehydrogenase, encoded by 698737.3.1346_46.peg.
- D-gluconate => 2-Dehydro-3-deoxy-D-gluconate + H2O in the cytosol. Gluconate dehydratase (EC 4.2.1.39), encoded by 698737.3.peg.132. MetaNetX MNXR7637.
- ATP + D-gluconate => 6-Phospho-D-gluconate + ADP + H+ in the cytosol. gluconokinase (EC 2.7.1.12), encoded by g.3016.peg.1932 or g.3016.peg.1932. Rhea 19436; KEGG R01737; MetaNetX MNXR100390.
- alpha-D-Ribose 1-phosphate <=> alpha-D-Ribose 5-phosphate in the cytosol. Phosphopentomutase (EC 5.4.2.-, 5.4.2.2, 5.4.2.7), encoded by g.3016.peg.2328. MetaNetX MNXR103115.
- ATP + alpha-D-Ribose 5-phosphate <=> AMP + H+ + 5-Phospho-alpha-D-ribose 1-diphosphate in the cytosol. Phosphoribosylpyrophosphate Synthetase (EC 2.7.6.1), encoded by g.3016.peg.1970. MetaNetX MNXR103215.
- ATP + D-ribose => ADP + H+ + alpha-D-Ribose 5-phosphate in the cytosol. Ribokinase (EC 2.7.1.15), encoded by g.3016.peg.1048. MetaNetX MNXR103431.
- ATP + D-ribulose => ADP + H+ + D-ribulose 5-phosphate(2-) in the cytosol. D-Ribulokinase (EC 2.7.1.47), encoded by g.3016.peg.1780 or g.3016.peg.2396.
- ATP + L-Ribulose => ADP + H+ + L-Ribulose 5-phosphate in the cytosol. L-ribulokinase (L-ribulose) (EC 2.7.1.16), encoded by g.3016.peg.1780. MetaNetX MNXR5448.
- ATP + D-xylulose => ADP + H+ + D-xylulose 5-phosphate(2-) in the cytosol. Xylulokinase (EC 2.7.1.17), encoded by g.3016.peg.1914. KEGG R01639; MetaNetX MNXR105255.

Genes: g.3016.peg.1048, g.3016.peg.2178, 698737.3.131_1.peg, g.3016.peg.2363, g.3016.peg.1944, 698737.3.1346_46.peg, 698737.3.peg.132, 698737.3.1342_18.peg, g.3016.peg.1932, g.3016.peg.75, g.3016.peg.1726, 698737.3.985_32.peg, g.3016.peg.2328, g.3016.peg.1970, g.3016.peg.1780, g.3016.peg.2396, g.3016.peg.203, 698737.3.691_39.peg, 698737.3.1092_41.peg, 698737.3.1496_42.peg, g.3016.peg.1914